One subsystem of ProkkaHalomonasModel (EnuhBlaise/Halomonas-elongata-Genome-Scale-Model), a genome-scale metabolic model of an organism or community that the file does not name: 13 reactions and 7 genes.
The model file names no subsystems; reactions are grouped by the subsystem or pathway that their identifiers have in BiGG, VMH, KEGG or MetaCyc, so a group may be only a fragment of its pathway.

reaction | equation | compartment | EC | gene rule | PMID
Allantoinase | Allantoin + H2O → Allantoate + H+ | cytosol | 3.5.2.5 | JKPJFFLP_03152 | -
Cyanate aminohydrolase | Cyanate + 3 H+ + Bicarbonate → 2 CO2 + Ammonium | cytosol | 4.2.1.104 | JKPJFFLP_01181 | -
Nitrous oxide reductase (nadh) | H+ + Nitrous oxide + NADH → H2O + NAD+ + Nitrogen | cytosol | 1.7.99.6 | - | -
Nitrate reductase (Ubiquinol-8) | Ubiquinol-8 [cytosol] + Nitrate [periplasm] → Ubiquinone-8 [cytosol] + H2O [periplasm] + Nitrite [periplasm] | several | - | JKPJFFLP_02142 | -
Nitrite Reductase (Ubiquinole-8, periplasm) | 3 Ubiquinol-8 [cytosol] + 2 H+ [periplasm] + Nitrite [periplasm] → 3 Ubiquinone-8 [cytosol] + 2 H2O [periplasm] + Ammonium [periplasm] | several | - | JKPJFFLP_00836 | -
Nitrite Reductase (Menaquinole-8, periplasm) | 3 Menaquinol 8 [cytosol] + 2 H+ [periplasm] + Nitrite [periplasm] → 3 Menaquinone 8 [cytosol] + 2 H2O [periplasm] + Ammonium [periplasm] | several | - | JKPJFFLP_00836 | -
Nitrate reductase (Menaquinol-8) (periplasm) | Menaquinol 8 [cytosol] + Nitrate [periplasm] → Menaquinone 8 [cytosol] + H2O [periplasm] + Nitrite [periplasm] | several | 1.7.99.4 | JKPJFFLP_02142 | -
Nitric oxide dioxygenase | NADH + 2 Nitric oxide + 2 O2 → H+ + NAD+ + 2 Nitrate | cytosol | 1.14.12.17 | JKPJFFLP_04682 | -
Nitric oxide dioxygenase | NADPH + 2 Nitric oxide + 2 O2 → H+ + NADP+ + 2 Nitrate | cytosol | 1.14.12.17 | JKPJFFLP_04682 | -
Nitric Oxide reductase (cytochrome b) periplasmic | Menaquinol 8 [cytosol] + 2 Nitric oxide [periplasm] → Menaquinone 8 [cytosol] + H2O [periplasm] + Nitrous oxide [periplasm] | several | - | JKPJFFLP_04680 | -
Nitrite reductase (NADH) | 4 H+ + 3 NADH + Nitrite → H2O + 3 NAD+ + Ammonium hydroxide | cytosol | - | JKPJFFLP_05030 | -
Nitrite reductase (NADPH) | 4 H+ + 3 NADPH + Nitrite → H2O + 3 NADP+ + Ammonium hydroxide | cytosol | 1.7.1.4 | JKPJFFLP_05030 | -
Oxamate transcarbamoylase | Oxalureate + Phosphate → Carbamoyl phosphate + Oxamate | cytosol | 2.1.3.5 | - | -

Subsystem: Nitrogen metabolism